Path2Models BMID000000140793: Reactions with no subsystem (part 5 of 6)
Organism: Methylibium petroleiphilum (strain PM1)
843 reactions and 660 genes.

- H(+) + N-acetylmuramoyl-L-alanyl-D-glutamyl-L-lysyl-D-alanine-diphosphoundecaprenyl-N-acetylglucosamine + UDP <=> N-acetylmuramoyl-L-alanyl-γ-D-glutamyl-L-lysyl- D-alanyl-diphosphoundecaprenol + UDP-N-acetyl-alpha-D-glucosamine(2-) in the intracellular. MNXR62354_i (EC 2.4.1.227), encoded by MetaCyc_GHBE_468_MONOMER.
- ditrans,octacis-undecaprenyl phosphate + UDP-N-acetylmuramoyl-L-alanyl-γ-D-glutamyl-L-lysyl-D-alanine <=> N-acetylmuramoyl-L-alanyl-γ-D-glutamyl-L-lysyl- D-alanyl-diphosphoundecaprenol + UMP(2-) in the intracellular. MNXR37391_i (EC 2.7.8.13), encoded by MetaCyc_GHBE_465_MONOMER.
- UDP-N-acetylmuramoyl-L-alanyl-gamma-D-glutamyl-L-lysyl-D-alanyl-D-alanine(3-) + ditrans,octacis-undecaprenyl phosphate <=> undecaprenyldiphosphonato-N-acetylmuramoyl-L-alanyl-D-gamma-glutamyl-L-lysyl-D-alanyl-D-alanine + UMP(2-) in the intracellular. MNXR36198_i (EC 2.7.8.13), encoded by MetaCyc_GHBE_465_MONOMER.
- UMP(2-) + α-D-galactosyl-diphosphoundecaprenol <=> ditrans,octacis-undecaprenyl phosphate + UDP-alpha-D-galactose in the intracellular. MNXR61617_i (EC 2.7.8.6), encoded by MetaCyc_GHBE_748_MONOMER.
- H(+) + UDP + galactosyl-glucosyl-(heptosyl)3-Kdo2-lipid A-bisphosphate <=> UDP-alpha-D-galactose + glucosyl-(heptosyl)3-Kdo2-lipid A-bisphosphate in the intracellular. MNXR63879_i (EC 2.4.1.44), no gene assigned.
- H(+) + ADP + glucosyl-(heptosyl)3-Kdo2-lipid A-bisphosphate <=> ATP + glucosyl-(heptosyl)3-Kdo2-lipid A-phosphate in the intracellular. MNXR37957_i (EC 2.7.1.-), no gene assigned.
- H(+) + ADP + glucosyl-(heptosyl)3-Kdo2-lipid A-phosphate <=> ADP-L-glycero-beta-D-manno-heptose + glucosyl-(heptosyl)2-Kdo2-lipid A-phosphate in the intracellular. MNXR37956_i (EC 2.4.-.-), encoded by MetaCyc_GHBE_2797_MONOMER.
- H(+) + ADP + glucosyl-(heptosyl)2-Kdo2-lipid A-phosphate <=> ATP + glucosyl-(heptosyl)2-Kdo2-lipid A in the intracellular. MNXR37955_i (EC 2.7.1.-), no gene assigned.
- H(+) + UDP + glucosyl-(heptosyl)2-Kdo2-lipid A <=> UDP-D-glucose(2-) + (heptosyl)2-Kdo2-lipid A in the intracellular. MNXR63878_i (EC 2.4.1.-), no gene assigned.
- H(+) + ADP + (heptosyl)2-Kdo2-lipid A <=> ADP-L-glycero-beta-D-manno-heptose + heptosyl-Kdo2-lipid A in the intracellular. MNXR37951_i (EC 2.-.-.-), encoded by MetaCyc_GHBE_2797_MONOMER.
- H(+) + ADP + lipid A-core <=> ADP-L-glycero-beta-D-manno-heptose + galactosyl-(glucosyl)3-(heptosyl)3-Kdo2-lipid A-bisphosphate in the intracellular. MNXR37961_i (EC 2.4.-.-), no gene assigned.
- H(+) + UDP + galactosyl-(glucosyl)3-(heptosyl)3-Kdo2-lipid A-bisphosphate <=> UDP-D-glucose(2-) + galactosyl-(glucosyl)2-(heptosyl)3-Kdo2-lipid A-bisphosphate in the intracellular. MNXR63881_i (EC 2.4.1.58), no gene assigned.
- H(+) + UDP + galactosyl-(glucosyl)2-(heptosyl)3-Kdo2-lipid A-bisphosphate <=> UDP-D-glucose(2-) + galactosyl-glucosyl-(heptosyl)3-Kdo2-lipid A-bisphosphate in the intracellular. MNXR63880_i (EC 2.4.1.73), no gene assigned.
- 2 H(+) + ADP-L-glycero-beta-D-manno-heptose + Kdo2-lipid A(6-) <=> ADP + heptosyl-Kdo2-lipid A in the intracellular. MNXR37953_i (EC 2.4.-.-), encoded by MetaCyc_GHBE_2797_MONOMER.
- H(+) + heptosyl-Kdo2-lipid IVA + ADP <=> (KDO)2-lipid IVA + ADP-L-glycero-beta-D-manno-heptose in the intracellular. MNXR24189_i, encoded by MetaCyc_GHBE_2797_MONOMER.
- H2O + NAD(+) + 3-dimethylsulfoniopropionaldehyde <=> 2 H(+) + NADH(2-) + S,S-dimethyl-beta-propiothetin in the intracellular. MNXR24001_i (EC 1.2.1.3), encoded by MetaCyc_GHBE_607_MONOMER or MetaCyc_GHBE_2608_MONOMER.
- H2O + D-glyceraldehyde 3-phosphate + NAD(+) <=> 2 H(+) + NADH(2-) + 3-phospho-D-glycerate in the intracellular. MNXR22555_i (EC 1.2.1.3), encoded by MetaCyc_GHBE_607_MONOMER or MetaCyc_GHBE_2608_MONOMER.
- 2 H(+) + NADH(2-) + (2-trans-6-trans)-farnesoate <=> (2E,6E)-farnesal + H2O + NAD(+) in the intracellular. MNXR62414_i (EC 1.2.1.3), encoded by MetaCyc_GHBE_607_MONOMER or MetaCyc_GHBE_2608_MONOMER.
- 2 H(+) + NADH(2-) + urate <=> 9H-xanthine + H2O + NAD(+) in the intracellular. MNXR26379_i (EC 1.17.1.4), encoded by MetaCyc_GHBE_807_MONOMER.
- H(+) + NADH(2-) + bicarbonate + propanoyl-CoA <=> CoA + H2O + NAD(+) + (S)-methylmalonate semialdehyde in the intracellular. MNXR62331_i (EC 1.2.1.27), no gene assigned.
- (R)-methylmalonate-semialdehyde <=> (S)-methylmalonate semialdehyde in the intracellular. RXN-14056, no gene assigned.
- NADH(2-) + Ox-Hybrid-Cluster-Proteins <=> Red-Hybrid-Cluster-Proteins + NAD(+) in the intracellular. MNXR24159_i (EC 1.-.-.-), encoded by MetaCyc_GHBE_1604_MONOMER.
- H(+) + NADH(2-) + 2-methylbutanal <=> 2-methylbutan-1-ol + NAD(+) in the intracellular. MNXR22908_i (EC 1.1.1.1), encoded by MetaCyc_GHBE_369_MONOMER or MetaCyc_GHBE_763_MONOMER or MetaCyc_GHBE_886_MONOMER or MetaCyc_GHBE_910_MONOMER or MetaCyc_GHBE_914_MONOMER or MetaCyc_GHBE_1618_MONOMER or MetaCyc_GHBE_3705_MONOMER or MetaCyc_GHBE_945_MONOMER or MetaCyc_GHBE_2090_MONOMER.
- H(+) + NADH(2-) + (5-hydroxyindol-3-yl)acetaldehyde <=> NAD(+) + 5-hydroxytryptophol in the intracellular. MNXR21032_i (EC 1.1.1.1), encoded by MetaCyc_GHBE_369_MONOMER or MetaCyc_GHBE_763_MONOMER or MetaCyc_GHBE_886_MONOMER or MetaCyc_GHBE_910_MONOMER or MetaCyc_GHBE_914_MONOMER or MetaCyc_GHBE_1618_MONOMER or MetaCyc_GHBE_3705_MONOMER or MetaCyc_GHBE_945_MONOMER or MetaCyc_GHBE_2090_MONOMER.
- H(+) + NADH(2-) + 3-indoleglycolaldehyde <=> NAD(+) + indole-3-glycol in the intracellular. MNXR22689_i (EC 1.1.1.1), encoded by MetaCyc_GHBE_369_MONOMER or MetaCyc_GHBE_763_MONOMER or MetaCyc_GHBE_886_MONOMER or MetaCyc_GHBE_910_MONOMER or MetaCyc_GHBE_914_MONOMER or MetaCyc_GHBE_1618_MONOMER or MetaCyc_GHBE_3705_MONOMER or MetaCyc_GHBE_945_MONOMER or MetaCyc_GHBE_2090_MONOMER.
- H(+) + NADH(2-) + 3-methylbutanal <=> isoamylol + NAD(+) in the intracellular. 3-Methylbutanol:NAD(P) oxidoreductase (EC 1.1.1.1, 1.1.1.265), encoded by MetaCyc_GHBE_369_MONOMER or MetaCyc_GHBE_763_MONOMER or MetaCyc_GHBE_886_MONOMER or MetaCyc_GHBE_910_MONOMER or MetaCyc_GHBE_914_MONOMER or MetaCyc_GHBE_1618_MONOMER or MetaCyc_GHBE_3705_MONOMER or MetaCyc_GHBE_945_MONOMER or MetaCyc_GHBE_2090_MONOMER.
- phytol + NAD(+) <=> phytenal: C20H38O + NADH(2-) + H(+) in the intracellular. RXN66-478, encoded by MetaCyc_GHBE_369_MONOMER or MetaCyc_GHBE_763_MONOMER or MetaCyc_GHBE_886_MONOMER or MetaCyc_GHBE_910_MONOMER or MetaCyc_GHBE_914_MONOMER or MetaCyc_GHBE_1618_MONOMER or MetaCyc_GHBE_3705_MONOMER.
- H(+) + NADH(2-) + ketone <=> a secondary alcohol + NAD(+) in the intracellular. Secondary_alcohol:NAD+ oxidoreductase (EC 1.1.1.1, 1.1.1.-), encoded by MetaCyc_GHBE_369_MONOMER or MetaCyc_GHBE_763_MONOMER or MetaCyc_GHBE_886_MONOMER or MetaCyc_GHBE_910_MONOMER or MetaCyc_GHBE_914_MONOMER or MetaCyc_GHBE_1618_MONOMER or MetaCyc_GHBE_3705_MONOMER or MetaCyc_GHBE_945_MONOMER or MetaCyc_GHBE_2090_MONOMER.
- NH4(+) + 2 H2O + 3 NAD(+) <=> nitrite + 3 NADH(2-) + 4 H(+) in the intracellular. RXN-13854, encoded by MetaCyc_GHBE_1525_MONOMER.
- H(+) + NADH(2-) + 3-methylthiopropanal <=> 3-methylthiopropanol + NAD(+) in the intracellular. MNXR22914_i (EC 1.1.1.1), encoded by MetaCyc_GHBE_369_MONOMER or MetaCyc_GHBE_763_MONOMER or MetaCyc_GHBE_886_MONOMER or MetaCyc_GHBE_910_MONOMER or MetaCyc_GHBE_914_MONOMER or MetaCyc_GHBE_1618_MONOMER or MetaCyc_GHBE_3705_MONOMER or MetaCyc_GHBE_945_MONOMER or MetaCyc_GHBE_2090_MONOMER.
- H(+) + NADH(2-) + 3-methoxy-4-hydroxyphenylglycolaldehyde <=> 3-methoxy-4-hydroxyphenylglycol + NAD(+) in the intracellular. MNXR21100_i (EC 1.1.1.1), encoded by MetaCyc_GHBE_369_MONOMER or MetaCyc_GHBE_763_MONOMER or MetaCyc_GHBE_886_MONOMER or MetaCyc_GHBE_910_MONOMER or MetaCyc_GHBE_914_MONOMER or MetaCyc_GHBE_1618_MONOMER or MetaCyc_GHBE_3705_MONOMER or MetaCyc_GHBE_945_MONOMER or MetaCyc_GHBE_2090_MONOMER.
- H2O + 2 ferricytochrome c + hydroxylamine <=> 5 H(+) + nitrite + 2 a reduced c-type cytochrome in the intracellular. MNXR61976_i (EC 1.7.2.-), no gene assigned.
- 3 H(+) + a reduced c-type cytochrome + nitric oxide <=> ferricytochrome c + hydroxylamine in the intracellular. MNXR63083_i (EC 1.7.2.-), no gene assigned.
- H2O + 2 ferricytochrome c + dinitrogen oxide <=> 2 H(+) + 2 a reduced c-type cytochrome + 2 nitric oxide in the intracellular. MNXR62050_i (EC 1.7.2.5), encoded by MetaCyc_GHBE_3660_MONOMER.
- 2 H2O + 2 ferricytochrome c <=> 2 a reduced c-type cytochrome + hydrogen peroxide in the intracellular. MNXR61915_i (EC 1.11.1.5), encoded by MetaCyc_GHBE_1627_MONOMER.
- a reduced c-type cytochrome + an oxidized cytochrome c554 <=> a reduced cytochrome c554 + ferricytochrome c in the intracellular. MNXR63084_i, no gene assigned.
- 7 H(+) + nitrite + 6 a reduced c-type cytochrome <=> NH4(+) + 2 H2O + 6 ferricytochrome c in the intracellular. MNXR61471_i (EC 1.7.2.2), encoded by MetaCyc_GHBE_1525_MONOMER.
- H2O + nitric oxide + ferricytochrome c <=> 2 H(+) + nitrite + a reduced c-type cytochrome in the intracellular. MNXR62051_i (EC 1.7.2.1), encoded by MetaCyc_GHBE_1525_MONOMER.
- (S)-lactate + 2 ferricytochrome c <=> 2 a reduced c-type cytochrome + pyruvate in the intracellular. MNXR61999_i (EC 1.1.2.3), encoded by MetaCyc_GHBE_366_MONOMER or MetaCyc_GHBE_2863_MONOMER.
- pyruvate + 2-Hydroxyethyl-ThPP <=> H(+) + 2-acetyllactate + Thiamine diphosphate in the intracellular. 2-Acetolactate pyruvate-lyase (carboxylating) (EC 2.2.1.6), encoded by Mpe_A1557 or Mpe_A2104 or Mpe_A2105 or Mpe_B0544.
- Thiamine diphosphate + a [pyruvate dehydrogenase E2 protein] N6-S-acetyldihydrolipoyl-L-lysine <=> a [pyruvate dehydrogenase E2 protein] N6-lipoyl-L-lysine + 2-Hydroxyethyl-ThPP in the intracellular. MNXR62612_i, encoded by MetaCyc_GHBE_883_MONOMER or MetaCyc_GHBE_1624_MONOMER or MetaCyc_GHBE_1625_MONOMER or MetaCyc_GHBE_2154_MONOMER.
- H(+) + pyruvate + a [pyruvate dehydrogenase E2 protein] N6-lipoyl-L-lysine <=> CO(2) + a [pyruvate dehydrogenase E2 protein] N6-S-acetyldihydrolipoyl-L-lysine in the intracellular. MNXR24112_i (EC 1.2.4.1), encoded by MetaCyc_GHBE_883_MONOMER or MetaCyc_GHBE_1624_MONOMER or MetaCyc_GHBE_1625_MONOMER or MetaCyc_GHBE_2154_MONOMER.
- H(+) + 2 CO(2) + NH4(+) <=> 3 H(+) + isocyanic acid + bicarbonate in the intracellular. Cyanate aminohydrolase (EC 4.2.1.104), encoded by MetaCyc_GHBE_3528_MONOMER.
- H(+) + ADP + phosphate + (S)-methylmalonyl-CoA <=> ATP + bicarbonate + propanoyl-CoA in the intracellular. MNXR62080_i (EC 6.4.1.3), encoded by MetaCyc_GHBE_1025_MONOMER or MetaCyc_GHBE_1026_MONOMER or MetaCyc_GHBE_3398_MONOMER.
- H(+) + ADP + phosphate + 3-methylglutaconyl-CoA <=> ATP + bicarbonate + 3-methylcrotonyl-CoA in the intracellular. MNXR62030_i (EC 6.4.1.4), encoded by MetaCyc_GHBE_3395_MONOMER.
- oxaloacetate + phosphate <=> bicarbonate + phosphoenolpyruvate in the intracellular. MNXR6776_i (EC 4.1.1.31), encoded by MetaCyc_GHBE_3040_MONOMER or MetaCyc_GHBE_3293_MONOMER.
- pyruvate + 3'-phospho-L-histidine <=> a [protein]-L-histidine + phosphoenolpyruvate in the intracellular. MNXR61613_i (EC 2.7.3.9), encoded by MetaCyc_GHBE_327_MONOMER.
- 3'-phospho-L-histidine + alpha-lactose <=> lactose 6-phosphate + a [protein]-L-histidine in the intracellular. MNXR62005_i (EC 2.7.1.69), encoded by MetaCyc_GHBE_225_MONOMER.
- H2O + a [protein]-L-histidine + D-fructofuranose 1-phosphate(2-) <=> keto-D-fructose + 3'-phospho-L-histidine in the intracellular. MNXR61950_i (EC 2.7.1.69), encoded by MetaCyc_GHBE_225_MONOMER.
- sucrose + 3'-phospho-L-histidine <=> a [protein]-L-histidine + sugar phosphate in the intracellular. MNXR61610_i (EC 2.7.1.69), encoded by MetaCyc_GHBE_225_MONOMER.
- CoA + 2-methylacetoacetyl-CoA(4-) <=> acetyl-CoA(4-) + propanoyl-CoA in the intracellular. MNXR62028_i (EC 2.3.1.9), encoded by MetaCyc_GHBE_422_MONOMER or MetaCyc_GHBE_1558_MONOMER or MetaCyc_GHBE_1798_MONOMER or MetaCyc_GHBE_1891_MONOMER or MetaCyc_GHBE_3406_MONOMER.
- CoA + β-ketovaleryl-CoA <=> acetyl-CoA(4-) + propanoyl-CoA in the intracellular. MNXR62625_i (EC 2.3.1.9), encoded by MetaCyc_GHBE_422_MONOMER or MetaCyc_GHBE_1558_MONOMER or MetaCyc_GHBE_1798_MONOMER or MetaCyc_GHBE_1891_MONOMER or MetaCyc_GHBE_3406_MONOMER.
- H2O + 3-[(3aS,4S,5R,7aS)-5-hydroxy-7a-methyl-1-oxo-octahydro-1H-inden-4-yl]-3-oxopropanoyl-CoA <=> H(+) + 3-[(3aS,4S,5R,7aS)-5-hydroxy-7a-methyl-1-oxo-octahydro-1H-indene-4-carboxylate + acetyl-CoA(4-) in the intracellular. MNXR22346_i (EC 3.1.2.-), no gene assigned.
- glycine + a [glycine-cleavage complex H protein] N6-lipoyl-L-lysine <=> a [glycine-cleavage complex H protein] N6-aminomethyldihydrolipoyl-L-lysine + CO(2) in the intracellular. MNXR20389_i (EC 1.4.4.2), encoded by MetaCyc_GHBE_1452_MONOMER.
- H(+) + 2-carboxyl-cerotoyl-CoA <=> hexacosanoyl-CoA + CO(2) in the intracellular. MNXR64061_i (EC 6.4.1.3), encoded by MetaCyc_GHBE_1025_MONOMER or MetaCyc_GHBE_1026_MONOMER or MetaCyc_GHBE_3398_MONOMER.
- 2 H(+) + L-2-amino-3-oxobutanoate <=> ammonioacetone + CO(2) in the intracellular. R03758 (EC 1.1.1.103), no gene assigned.
- pyruvate + hydroxylamine <=> H2O + pyruvate oxime in the intracellular. MNXR22557_i, no gene assigned.
- pyruvate + an electron-transfer-related quinol <=> an electron-transfer-related quinone + (R)-lactate in the intracellular. MNXR49244_i (EC 1.1.5.-), no gene assigned.
- glycerone phosphate + an electron-transfer-related quinol <=> an electron-transfer-related quinone + sn-glycerol 3-phosphate(2-) in the intracellular. MNXR49865_i (EC 1.1.5.3), encoded by MetaCyc_GHBE_3709_MONOMER.
- Ubiquinone-8 + sn-glycerol 3-phosphate(2-) <=> ubiquinol-8 + glycerone phosphate in the intracellular. MNXR55516_i (EC 1.1.5.3, 1.1.99.5), encoded by MetaCyc_GHBE_3709_MONOMER.
- hexadecanedioyl-CoA: C37H60N7O19P3S + sn-glycerol 3-phosphate(2-) <=> CoA + 1-C16:0-DCA-2-LPA: C19H35O9P in the intracellular. RXN-13805, encoded by MetaCyc_GHBE_643_MONOMER.
- nitrite + ferricytochrome <=> nitrate + ferrocytochrome in the intracellular. MNXR62049_i (EC 1.9.6.1), no gene assigned.
- 7 H(+) + nitrite + 6 a reduced cytochrome c552 <=> 6 an oxidized cytochrome c552 + NH4(+) + 2 H2O in the intracellular. MNXR24220_i (EC 1.7.2.2), encoded by MetaCyc_GHBE_1525_MONOMER.
- H2O + [tRNAArg2]-adenosine34 <=> NH4(+) + [tRNAArg2]-inosine34 in the intracellular. MNXR24109_i (EC 3.5.4.-), encoded by MetaCyc_GHBE_1770_MONOMER.
- 4 H(+) + H2O + 4 porphobilinogen(1-) <=> 4 H(+) + 4 NH4(+) + hydroxymethylbilane in the intracellular. MNXR37222_i (EC 2.5.1.61), encoded by MetaCyc_GHBE_3039_MONOMER.
- H2O + uroporphyrinogen III(8-) <=> hydroxymethylbilane in the intracellular. MNXR32575_i (EC 4.2.1.75), encoded by MetaCyc_GHBE_3038_MONOMER.
- H(+) + diphosphate(3-) + N-acetylmuramoyl-L-alanyl-D-isoglutaminyl-N-(β-D-asparaginyl)-L-lysyl-D-alanyl-D-alanine-diphosphoundecaprenyl-N-acetylglucosamine + AMP <=> N-acetylmuramoyl-L-alanyl-D-isoglutaminyl-N-(β-D-asparatyl)-L-lysyl-D-alanyl-D-alanine-diphosphoundecaprenyl-N-acetylglucosamine + NH4(+) + ATP in the intracellular. MNXR21397_i (EC 6.3.1.-), encoded by MetaCyc_GHBE_2757_MONOMER.
- H2O + a [protein]-L-glutamine <=> NH4(+) + peptidyl-glutamate in the intracellular. MNXR61902_i (EC 3.5.1.44), encoded by MetaCyc_GHBE_2734_MONOMER.
- dioxygen + dinitrogen <=> 2 nitric oxide in the intracellular. R09996, no gene assigned.
- H(+) + urate + hydrogen peroxide <=> 9H-xanthine + H2O + dioxygen in the intracellular. MNXR26459_i (EC 1.17.3.2), encoded by MetaCyc_GHBE_806_MONOMER.
- H(+) + urate + H2O + dioxygen <=> 5-hydroxyisouric acid + hydrogen peroxide in the intracellular. MNXR26467_i (EC 1.7.3.3), encoded by MetaCyc_GHBE_784_MONOMER.
- H(+) + 2-iminoacetate + hydrogen peroxide <=> glycine + dioxygen in the intracellular. MNXR22261_i (EC 1.4.3.19), no gene assigned.
- H2O + 4-hydroxy-2-nonenal-[Cys-Gly] conjugate <=> glycine + 4-hydroxy-2-nonenal-[L-Cys] conjugate in the intracellular. MNXR63160_i (EC 3.4.11.2), encoded by MetaCyc_GHBE_2807_MONOMER.
- S-alkyl-L-cysteine + glycine <=> a [Cys-Gly]-S-conjugate + H2O in the intracellular. MNXR36124_i (EC 3.4.11.2), encoded by MetaCyc_GHBE_2807_MONOMER.
- H(+) + H2O + glycolaldehyde + flavin mononucleotide + HSO(3)(-) <=> 2-hydroxyethane-1-sulfonate + FMNH2 + dioxygen in the intracellular. MNXR55404_i (EC 1.14.14.5), encoded by MetaCyc_GHBE_115_MONOMER.
- H(+) + butanal + H2O + flavin mononucleotide + HSO(3)(-) <=> FMNH2 + dioxygen + butane-1-sulfonate in the intracellular. MNXR55407_i (EC 1.14.14.5), encoded by MetaCyc_GHBE_115_MONOMER.
- phytenate: C20H37O2 + ATP + CoA <=> phytenoyl-CoA: C41H68N7O17P3S + AMP + diphosphate(3-) in the intracellular. RXN66-480, encoded by MetaCyc_GHBE_2700_MONOMER or MetaCyc_GHBE_359_MONOMER or MetaCyc_GHBE_1020_MONOMER or MetaCyc_GHBE_2719_MONOMER or MetaCyc_GHBE_3617_MONOMER.
- pristanate + CoA + ATP <=> pristanoyl-CoA + diphosphate(3-) + AMP in the intracellular. RXN66-484, encoded by MetaCyc_GHBE_2700_MONOMER.
- diphosphate(3-) + AMP + 3-[(3aS,4S,7aS)-7a-methyl-1,5-dioxo-octahydro-1H-inden-4-yl]propanoyl-CoA <=> CoA + ATP + 9,17-dioxo-1,2,3,4,10,19-hexanorandrostan-5-oate in the intracellular. MNXR22341_i (EC 6.2.1.3), encoded by MetaCyc_GHBE_2700_MONOMER or MetaCyc_GHBE_359_MONOMER or MetaCyc_GHBE_1020_MONOMER or MetaCyc_GHBE_2719_MONOMER or MetaCyc_GHBE_3617_MONOMER.
- 2 H(+) + 3-oxocholest-4-en-26-oate + CoA + ATP <=> diphosphate(3-) + AMP + 3-oxocholest-4-en-26-oyl-CoA in the intracellular. MNXR62670_i (EC 6.2.1.3), encoded by MetaCyc_GHBE_2700_MONOMER or MetaCyc_GHBE_359_MONOMER or MetaCyc_GHBE_1020_MONOMER or MetaCyc_GHBE_2719_MONOMER or MetaCyc_GHBE_3617_MONOMER.
- ATP + messenger RNA <=> diphosphate(3-) + messenger RNA in the intracellular. MNXR62071_i (EC 2.7.7.19), encoded by MetaCyc_GHBE_3057_MONOMER.
- a carboxy-adenylated small subunit of molybdopterin synthase + diphosphate(3-) <=> a small subunit of molybdopterin synthase + ATP in the intracellular. MNXR21418_i (EC 2.7.7.80), no gene assigned.
- a biotinylated [BCCP monomer] + diphosphate(3-) + AMP <=> a [biotin-carboxyl-carrier protein monomer] + ATP + biotin in the intracellular. MNXR20176_i (EC 6.3.4.15), encoded by MetaCyc_GHBE_263_MONOMER.
- diphosphate(3-) + RNA <=> RNA + ribonucleoside triphosphate in the intracellular. MNXR14612_i (EC 2.7.7.48, 2.7.7.6), encoded by MetaCyc_GHBE_2749_MONOMER or MetaCyc_GHBE_3457_MONOMER or MetaCyc_GHBE_3490_MONOMER or MetaCyc_GHBE_3491_MONOMER.
- RNA + H2O <=> a 3' phosphooligonucleotide + nucleoside 3'-phosphate in the intracellular. MNXR61660_i (EC 3.1.27.1, 3.1.27.5), encoded by MetaCyc_GHBE_1360_MONOMER.
- RNA + ribonucleoside diphosphate <=> RNA + phosphate in the intracellular. MNXR17217_i (EC 2.7.7.56, 2.7.7.8), encoded by MetaCyc_GHBE_2738_MONOMER or MetaCyc_GHBE_1419_MONOMER.
- H(+) + ATP + ribonucleoside diphosphate <=> ribonucleoside triphosphate + ADP in the intracellular. ATP:nucleoside-diphosphate phosphotransferase (EC 2.7.4.6), encoded by MetaCyc_GHBE_2027_MONOMER.
- H(+) + ATP + molybdopterin(3-) <=> diphosphate(3-) + adenylyl-molybdopterin in the intracellular. MNXR63502_i (EC 2.7.7.75), encoded by MetaCyc_GHBE_2872_MONOMER.
- H(+) + molybdic acid + adenylyl-molybdopterin <=> 3 H(+) + AMP + H2O + MoO2-molybdopterin cofactor in the intracellular. adenylyl-molybdopterin:molybdate molybdate transferase (AMP-forming) (EC 2.10.1.1), encoded by MetaCyc_GHBE_1566_MONOMER.
- ATP + a glutamine synthase <=> diphosphate(3-) + adenylyl-glutamine synthase in the intracellular. MNXR20434_i (EC 2.7.7.42), encoded by MetaCyc_GHBE_242_MONOMER.
- H(+) + 2 phosphate <=> diphosphate(3-) + H2O in the intracellular. diphosphate phosphohydrolase (EC 3.6.1.1), encoded by MetaCyc_GHBE_2146_MONOMER or MetaCyc_GHBE_2147_MONOMER.
- diphosphate(3-) + AMP + a (R)-2-hydroxy straight chain 2,3,4-saturated fatty acyl CoA <=> CoA + ATP + a (R)-2-hydroxy straight chain 2,3,4-saturated fatty acid in the intracellular. MNXR64146_i (EC 6.2.1.-), no gene assigned.
- 2'-deoxyribonucleoside triphosphate + DNA <=> diphosphate(3-) + DNA in the intracellular. Deoxynucleoside triphosphate:DNA deoxynucleotidyltransferase (EC 2.7.7.31, 2.7.7.49, 2.7.7.7), encoded by MetaCyc_GHBE_3921_MONOMER or MetaCyc_GHBE_3925_MONOMER or MetaCyc_GHBE_4105_MONOMER or MetaCyc_GHBE_4518_MONOMER or MetaCyc_GHBE_2_MONOMER or MetaCyc_GHBE_49_MONOMER or MetaCyc_GHBE_216_MONOMER or MetaCyc_GHBE_304_MONOMER or MetaCyc_GHBE_1159_MONOMER or MetaCyc_GHBE_1247_MONOMER or MetaCyc_GHBE_1554_MONOMER or MetaCyc_GHBE_1881_MONOMER or MetaCyc_GHBE_1965_MONOMER or MetaCyc_GHBE_2281_MONOMER or MetaCyc_GHBE_2286_MONOMER or MetaCyc_GHBE_2566_MONOMER.
- DNA + 2,6-diamino-5-formamido-4-hydroxypyrimidine <=> a DNA containing ring-opened 7-methylguanine + H2O in the intracellular. MNXR36914_i (EC 3.2.2.23), encoded by MetaCyc_GHBE_3271_MONOMER.
- DNA + an alkylated nucleobase <=> an alkylated DNA + H2O in the intracellular. MNXR61738_i (EC 3.2.2.21), encoded by MetaCyc_GHBE_2487_MONOMER.
- H2O + DNA <=> a 5'-phospho terminated DNA + a 3'-hydroxy terminated DNA in the intracellular. MNXR61647_i (EC 3.1.21.7), encoded by MetaCyc_GHBE_1879_MONOMER.
- ATP + DNA <=> ADP + a double stranded DNA with 5'-terminal phosphate + phosphate in the intracellular. MNXR36856_i (EC 3.1.21.3), encoded by MetaCyc_GHBE_6_MONOMER or MetaCyc_GHBE_11_MONOMER or MetaCyc_GHBE_3031_MONOMER.
- DNA <=> DNA + a nucleoside monophosphate in the intracellular. MNXR36846_i (EC 3.1.11.2), encoded by MetaCyc_GHBE_89_MONOMER or MetaCyc_GHBE_2097_MONOMER.
- H2O + a nucleoside monophosphate <=> ribonucleoside + phosphate in the intracellular. 5'-ribonucleotide phosphohydrolase (EC 3.1.3.31, 3.1.3.5), encoded by MetaCyc_GHBE_3178_MONOMER or MetaCyc_GHBE_1265_MONOMER.
- a tRNA precursor with a 5' extension and a long 3' trailer <=> a tRNA precursor with a 5' extension + a nucleoside monophosphate in the intracellular. MNXR37944_i (EC 3.1.13.1), encoded by MetaCyc_GHBE_2009_MONOMER.
- a tRNA precursor with a 5' extension <=> a single-stranded RNA + an uncharged tRNA in the intracellular. MNXR24308_i (EC 3.1.26.5), encoded by MetaCyc_GHBE_1360_MONOMER or MetaCyc_GHBE_3872_MONOMER.
- a tRNA precursor with a 5' extension and a short 3' extension <=> a single-stranded RNA + a tRNA precursor with a short 3' extension in the intracellular. MNXR19665_i (EC 3.1.26.5), encoded by MetaCyc_GHBE_1360_MONOMER or MetaCyc_GHBE_3872_MONOMER.
- RNase E mRNA processing substrate <=> RNase E processing product mRNA + a single-stranded RNA in the intracellular. MNXR24321_i (EC 3.1.26.12), encoded by MetaCyc_GHBE_664_MONOMER or MetaCyc_GHBE_1360_MONOMER.
- RNase E degradation substrate mRNA <=> a single-stranded RNA in the intracellular. MNXR19661_i (EC 3.1.26.12), encoded by MetaCyc_GHBE_664_MONOMER or MetaCyc_GHBE_1360_MONOMER.
- 5S rRNA + 2 a single-stranded RNA <=> 9S rRNA in the intracellular. MNXR24322_i (EC 3.1.26.12), encoded by MetaCyc_GHBE_664_MONOMER or MetaCyc_GHBE_1360_MONOMER.
- RNase G degradation substrate mRNA <=> 2 a single-stranded RNA in the intracellular. MNXR24323_i (EC 3.1.26.12), encoded by MetaCyc_GHBE_664_MONOMER or MetaCyc_GHBE_1360_MONOMER.
- RNase III mRNA processing substrate <=> RNase III processing product mRNA + 2 a single-stranded RNA in the intracellular. MNXR19663_i (EC 3.1.26.3), encoded by MetaCyc_GHBE_1360_MONOMER or MetaCyc_GHBE_658_MONOMER.
- ribonucleoside diphosphate + an uncharged tRNA <=> a tRNA precursor with a short 3' extension + phosphate in the intracellular. MNXR38000_i (EC 2.7.7.56), encoded by MetaCyc_GHBE_2738_MONOMER.
- a tRNA precursor with a short 3' extension <=> an uncharged tRNA + a nucleoside monophosphate in the intracellular. MNXR38002_i (EC 3.1.13.5), no gene assigned.
- a nucleoside monophosphate <=> mutated tRNA in the intracellular. MNXR38004_i (EC 3.1.13.1), encoded by MetaCyc_GHBE_2009_MONOMER.
- a tRNA precursor with a 5' extension and a long 3' trailer <=> a tRNA precursor with a 5' extension and a short 3' extension + a nucleoside monophosphate in the intracellular. MNXR37998_i (EC 3.1.13.1), encoded by MetaCyc_GHBE_1360_MONOMER or MetaCyc_GHBE_2009_MONOMER.
- a polycistronic tRNA precursor <=> a tRNA precursor with a 5' extension and a short 3' extension + a polycistronic tRNA precursor in the intracellular. MNXR24313_i (EC 3.1.26.12), encoded by MetaCyc_GHBE_664_MONOMER or MetaCyc_GHBE_1360_MONOMER.
- ribonucleoside diphosphate + a tRNA precursor with a 5' extension <=> a tRNA precursor with a 5' extension and a short 3' extension + phosphate in the intracellular. MNXR37999_i (EC 2.7.7.56), encoded by MetaCyc_GHBE_2738_MONOMER.
- a tRNA precursor with a 5' extension and a short 3' extension <=> a tRNA precursor with a 5' extension + a nucleoside monophosphate in the intracellular. MNXR38001_i (EC 3.1.13.5), no gene assigned.
- a nucleoside monophosphate <=> RNase II degradation substrate mRNA in the intracellular. MNXR36848_i (EC 3.1.13.1), encoded by MetaCyc_GHBE_1360_MONOMER or MetaCyc_GHBE_2009_MONOMER.
- H2O + single-stranded DNA <=> a single-stranded oligodeoxyribonucleotide + a nucleoside monophosphate in the intracellular. MNXR61637_i (EC 3.1.11.6), encoded by MetaCyc_GHBE_2514_MONOMER or MetaCyc_GHBE_2665_MONOMER.
- H2O + oligonucleotide <=> a nucleoside monophosphate in the intracellular. MNXR61639_i (EC 3.1.13.3), encoded by MetaCyc_GHBE_2946_MONOMER.
- H2O + oligonucleotide <=> a nucleoside monophosphate + oligonucleotide in the intracellular. MNXR61670_i (EC 3.1.4.1), encoded by MetaCyc_GHBE_3560_MONOMER.
- H2O + DNA <=> DNA + a nucleoside monophosphate in the intracellular. MNXR61634_i (EC 3.1.11.1), encoded by MetaCyc_GHBE_1378_MONOMER.
- H2O + a RNA-DNA hybrid <=> DNA + a nucleoside monophosphate in the intracellular. MNXR61655_i (EC 3.1.26.4), encoded by MetaCyc_GHBE_4027_MONOMER or MetaCyc_GHBE_1992_MONOMER or MetaCyc_GHBE_2559_MONOMER.
- a polycistronic tRNA precursor <=> a polycistronic tRNA precursor + a tRNA precursor with a 5' extension and a long 3' trailer in the intracellular. MNXR24306_i (EC 3.1.26.12), encoded by MetaCyc_GHBE_664_MONOMER or MetaCyc_GHBE_1360_MONOMER.
- a tetrahydrofolate-glutamate + ATP + L-glutamate <=> a tetrahydrofolate-glutamate + ADP + phosphate in the intracellular. MNXR37108_i (EC 6.3.2.17), encoded by MetaCyc_GHBE_3303_MONOMER.
- a 5,10-methylene-tetrahydrofolate + ATP + L-glutamate <=> a 5,10-methylene-tetrahydrofolate + ADP + phosphate in the intracellular. MNXR37935_i (EC 6.3.2.17), encoded by MetaCyc_GHBE_3303_MONOMER.
- ADP + phosphate + succinyl-CoA <=> CoA + succinate(2-) + ATP in the intracellular. MNXR64187_i (EC 6.2.1.5), encoded by MetaCyc_GHBE_71_MONOMER or MetaCyc_GHBE_72_MONOMER or MetaCyc_GHBE_3294_MONOMER or MetaCyc_GHBE_3295_MONOMER.
- AH2 <=> an oxidized electron acceptor + H2 in the intracellular. hydrogen:(acceptor) oxidoreductase (EC 1.12.1.2, 1.12.2.1, 1.12.99.6), encoded by MetaCyc_GHBE_2860_MONOMER or MetaCyc_GHBE_2861_MONOMER.
- H(+) + a 2-oxocarboxylate + NADPH <=> NADP(+) + a D-2-hydroxyacid in the intracellular. MNXR61445_i (EC 1.1.1.272), encoded by MetaCyc_GHBE_4457_MONOMER.
- (4S)-4-hydroxy-2,3,4,5-tetrahydro-(2S)-dipicolinate + NADPH + H(+) <=> (S)-2,3,4,5-tetrahydrodipicolinate(2-) + NADP(+) + H2O in the intracellular. RXN-14014, encoded by MetaCyc_GHBE_221_MONOMER.
- H(+) + (S)-2-hydroxy-2-ethyl-3-oxobutanoate + NADPH <=> (2R,3R)-2,3-dihydroxy-3-methylpentanoate + NADP(+) in the intracellular. MNXR3146_i (EC 1.1.1.86), encoded by MetaCyc_GHBE_2129_MONOMER.
- H(+) + plastoquinone-9 + NADPH <=> plastoquinol-9 + NADP(+) in the intracellular. MNXR62581_i (EC 1.6.5.2), encoded by MetaCyc_GHBE_3356_MONOMER.
- plastoquinol-9 + 9,9',15-tri-cis-zeta-carotene <=> plastoquinone-9 + 15,9'-di-cis-phytofluene in the intracellular. MNXR22015_i (EC 1.3.5.5), encoded by MetaCyc_GHBE_1299_MONOMER.
- plastoquinol-9 + 15,9'-di-cis-phytofluene <=> plastoquinone-9 + 15-cis-phytoene in the intracellular. MNXR22014_i (EC 1.3.5.5), encoded by MetaCyc_GHBE_1299_MONOMER.
- 2 plastoquinol-9 + 9,9',15-tri-cis-zeta-carotene <=> 2 plastoquinone-9 + 15-cis-phytoene in the intracellular. MNXR21412_i (EC 1.3.5.5), encoded by MetaCyc_GHBE_1299_MONOMER.
- H(+) + a quinone + NADPH <=> a quinol + NADP(+) in the intracellular. NADPH:quinone oxidoreductase (EC 1.6.5.10, 1.6.5.2), encoded by MetaCyc_GHBE_3356_MONOMER.
- H(+) + NADPH + precorrin-6A <=> NADP(+) + precorrin-6B in the intracellular. MNXR32099_i (EC 1.3.1.54), no gene assigned.
- H(+) + 2-oxobutanoate + NADPH <=> 2-hydroxybutyrate + NADP(+) in the intracellular. MNXR63181_i (EC 1.1.1.272), encoded by MetaCyc_GHBE_4457_MONOMER.
- H(+) + urea + L-canaline <=> L-canavanine + H2O in the intracellular. MNXR22554_i (EC 3.5.3.1), encoded by MetaCyc_GHBE_1090_MONOMER.
- adenine + 2'-(5''-triphosphoribosyl)-3'-dephospho-CoA <=> ATP + 3'-dephospho-CoA(2-) in the intracellular. ATP:3'-dephospho-CoA 5-triphosphoribosyltransferase (EC 2.7.8.25), encoded by MetaCyc_GHBE_2643_MONOMER or MetaCyc_GHBE_797_MONOMER or MetaCyc_GHBE_2926_MONOMER.
- a [lipoyl-carrier protein] N6-lipoyl-L-lysine + glycine cleavage system lipoyl carrier <=> a [glycine-cleavage complex H protein] N6-lipoyl-L-lysine + lipoylprotein in the intracellular. MNXR62752_i (EC 2.3.1.200), no gene assigned.
- H2O + N-substituted aminoacyl-tRNA <=> an N-substituted amino acid + polynucleotide in the intracellular. MNXR61873_i (EC 3.1.1.29), encoded by MetaCyc_GHBE_3264_MONOMER.